One subsystem of SRR9220747.asm1 (Gibbons-Lab/2021_microbiome_course_data), a genome-scale metabolic model of an organism or community that the file does not name: 14 reactions and 12 genes.
The model file names no subsystems; reactions are grouped by the subsystem or pathway that their identifiers have in BiGG, VMH, KEGG or MetaCyc, so a group may be only a fragment of its pathway.

1. Allantoate amidinohydrolase  reversible, EC 3.5.3.4
   Allantoate + H2O <=> (-)-Ureidoglycolate + Urea  (cytosol)

2. Phosphoribosylpyrophosphate synthetase, EC 2.7.6.1
   ATP + Alpha-D-Ribose 5-phosphate <=> AMP + H+ + 5-Phospho-alpha-D-ribose 1-diphosphate  (cytosol)
   Genes: k141_16_31 or k141_33_481

3. ATP phosphoribosyltransferase, EC 2.4.2.17
   ATP + 5-Phospho-alpha-D-ribose 1-diphosphate => Diphosphate + 1-(5-Phosphoribosyl)-ATP  (cytosol)
   Genes: k141_33_462

4. Phosphoribosyl-ATP pyrophosphatase, EC 3.6.1.31
   H2O + 1-(5-Phosphoribosyl)-ATP => H+ + Diphosphate + 1-(5-Phosphoribosyl)-AMP  (cytosol)
   Genes: k141_22_51 or k141_33_463 or k141_33_469

5. Phosphoribosyl-AMP cyclohydrolase, EC 3.5.4.19
   H2O + 1-(5-Phosphoribosyl)-AMP => 1-(5-Phosphoribosyl)-5-[(5-phosphoribosylamino)methylideneamino]imidazole-4-carboxamide  (cytosol)
   Genes: k141_22_51 or k141_33_469

6. 1-(5-phosphoribosyl)-5-[(5-phosphoribosylamino)methylideneamino)imidazole-4-carboxamide isomerase, EC 5.3.1.16
   1-(5-Phosphoribosyl)-5-[(5-phosphoribosylamino)methylideneamino]imidazole-4-carboxamide <=> 5-[(5-phospho-1-deoxyribulos-1-ylamino)methylideneamino]-1-(5-phosphoribosyl)imidazole-4-carboxamide  (cytosol)
   Genes: k141_22_56 or k141_33_470

7. Imidazole-glycerol-3-phosphate synthase, EC 2.4.2.-, 4.1.3.-
   L-Glutamine + 5-[(5-phospho-1-deoxyribulos-1-ylamino)methylideneamino]-1-(5-phosphoribosyl)imidazole-4-carboxamide => 5-Amino-1-(5-Phospho-D-ribosyl)imidazole-4-carboxamide + D-erythro-1-(Imidazol-4-yl)glycerol 3-phosphate + L-Glutamate + H+  (cytosol)
   Genes: k141_33_470 or (k141_22_55 and k141_33_470)

8. Imidazoleglycerol-phosphate dehydratase, EC 4.2.1.19
   D-erythro-1-(Imidazol-4-yl)glycerol 3-phosphate => H2O + 3-(Imidazol-4-yl)-2-oxopropyl phosphate  (cytosol)
   Genes: k141_22_53

9. Histidinol-phosphate transaminase, EC 2.6.1.9
   L-Glutamate + 3-(Imidazol-4-yl)-2-oxopropyl phosphate => 2-Oxoglutarate + L-Histidinol phosphate  (cytosol)
   Genes: k141_22_52 or k141_23_24

10. Histidinol-phosphatase, EC 3.1.3.15
   H2O + L-Histidinol phosphate => L-Histidinol + Phosphate  (cytosol)
   Genes: k141_22_53

11. Histidinol dehydrogenase, cytosol, EC 1.1.1.23
   H2O + L-Histidinol + 2 NAD+ => 3 H+ + L-Histidine + 2 NADH  (cytosol)
   Genes: k141_22_51

12. Histidinol dehydrogenase, EC 1.1.1.23
   H2O + L-Histidinol + 2 NAD+ => 3 H+ + L-Histidine + 2 NADH  (cytosol)
   Genes: k141_22_51

13. Histidinol dehydrogenase step (Histidinal forming)
   L-Histidinol + NAD+ <=> H+ + L-histidinal + NADH  (cytosol)
   Genes: k141_22_51

14. Histidinol dehydrogenase (histidine forming)
   H2O + L-histidinal + NAD+ => 2 H+ + L-Histidine + NADH  (cytosol)
   Genes: k141_22_51

Subsystem: Histidine metabolism